Lactobacillus paracasei subsp. paracasei Lpp221 (Tjmoutinho/Lactobacillus): One carbon pool by folate
Organism: Lacticaseibacillus paracasei subsp. paracasei Lpp221
11 reactions and 8 genes.
The model file names no subsystems; reactions are grouped by the subsystem or pathway that their identifiers have in BiGG, VMH, KEGG or MetaCyc, so a group may be only a fragment of its pathway.

reaction | equation | compartment | EC | gene rule | PMID
rxn00910_c: 5-methyltetrahydrofolate:NADP+ oxidoreductase | NADP + 5-Methyltetrahydrofolate ⇌ NADPH + H+ + 5-10-Methylenetetrahydrofolate | cytosol | 1.5.1.20 | 1256209_._3_._peg_._912 | -
rxn00907_c: 5,10-methylenetetrahydrofolate:NADP+ oxidoreductase | NADP + 5-10-Methylenetetrahydrofolate ⇌ NADPH + 5-10-Methenyltetrahydrofolate | cytosol | 1.5.1.5 | 1256209_._3_._peg_._257 and 1256209_._3_._peg_._257 | -
rxn01211_c: 5,10-Methenyltetrahydrofolate 5-hydrolase(decyclizing) | H2O + 5-10-Methenyltetrahydrofolate ⇌ H+ + 10-Formyltetrahydrofolate | cytosol | 3.5.4.9 | (1256209_._3_._peg_._2865 or 1256209_._3_._peg_._2866) or (1256209_._3_._peg_._257 and 1256209_._3_._peg_._257) | -
rxn00690_c: Formate:tetrahydrofolate ligase (ADP-forming) | ATP + Formate + Tetrahydrofolate ⇌ ADP + Phosphate + 10-Formyltetrahydrofolate | cytosol | 6.3.4.3 | 1256209_._3_._peg_._2865 or 1256209_._3_._peg_._2866 | -
rxn03005_c: rxn03005 | 2 H+ + Tetrahydrofolate + N-Formyl-GAR ⇌ H2O + 5-10-Methenyltetrahydrofolate + GAR | cytosol | 2.1.2.2 | 1256209_._3_._peg_._2597 | -
rxn01652_c: S-Aminomethyldihydrolipoylprotein:(6S)-tetrahydrofolate aminomethyltransferase (ammonia-forming) | H2O + 5-10-Methenyltetrahydrofolate ⇌ H+ + 5-Formyltetrahydrofolate | cytosol | 2.1.2.10 | 1256209_._3_._peg_._2597 | -
rxn02283_c: 5-Formyltetrahydrofolate:L-glutamate N-formiminotransferase | L-Glutamate + 5-Formyltetrahydrofolate ⇌ H+ + Tetrahydrofolate + N-Formyl-L-glutamate | cytosol | 2.1.2.5 | 1256209_._3_._peg_._243 | -
rxn00686_c: 5,6,7,8-Tetrahydrofolate:NADP+ oxidoreductase | NADP + Tetrahydrofolate ⇌ NADPH + H+ + Dihydrofolate | cytosol | 1.5.1.3 | 1256209_._3_._peg_._2003 | -
rxn01602_c: Dihydrofolate:NADP+ oxidoreductase | NADP + Dihydrofolate ⇌ NADPH + H+ + Folate | cytosol | 1.5.1.3 | 1256209_._3_._peg_._2003 | -
rxn01653_c: 5-Formyltetrahydrofolate cyclo-ligase (ADP-forming) | ATP + 5-Formyltetrahydrofolate → ADP + Phosphate + 5-10-Methenyltetrahydrofolate | cytosol | 6.3.3.2 | 1256209_._3_._peg_._146 | -
rxn04954_c: 5-methyltetrahydrofolate:NAD+ oxidoreductase | NAD + 5-Methyltetrahydrofolate ⇌ NADH + H+ + 5-10-Methylenetetrahydrofolate | cytosol | 1.5.1.20 | 1256209_._3_._peg_._912 | -

Genes: 1256209_._3_._peg_._912, 1256209_._3_._peg_._257, 1256209_._3_._peg_._243, 1256209_._3_._peg_._2865, 1256209_._3_._peg_._2866, 1256209_._3_._peg_._146, 1256209_._3_._peg_._2597, 1256209_._3_._peg_._2003